# Metabolic pathways - Saccharomonospora viridis (part 8 of 8)
KEGG pathway svi01100
Organism: Saccharomonospora viridis (Prokaryotes > Bacteria > Actinomycetota > Saccharomonospora)
Derived from the reference map by orthology, which does not show that the pathway is active here.

## Further reactions
- Glutathione <=> (5-L-Glutamyl)-L-amino acid. Glutathione + L-Amino acid <=> Cys-Gly + (5-L-Glutamyl)-L-amino acid (R01262, EC 2.3.2.2). Catalysed by gamma-glutamyltranspeptidase / glutathione hydrolase: Svir_00700, Svir_14390.
- R-S-Glutathione <=> R-S-Cysteinylglycine. R-S-Glutathione + H2O <=> R-S-Cysteinylglycine + L-Glutamate (R03916, EC 2.3.2.2). Catalysed by gamma-glutamyltranspeptidase / glutathione hydrolase: Svir_00700, Svir_14390.
- R-S-Cysteinylglycine <=> S-Substituted L-cysteine. R-S-Cysteinylglycine + H2O <=> S-Substituted L-cysteine + Glycine (R04951, EC 3.4.11.1, 3.4.11.2). Catalysed by leucyl aminopeptidase: Svir_06390, Svir_10530; aminopeptidase N: Svir_11870.
- Glutathione disulfide <=> Glutathione. Hydrogen peroxide + 2 Glutathione <=> Glutathione disulfide + 2 H2O (R00274, EC 1.11.1.9). Catalysed by glutathione peroxidase: Svir_14340.
- L-Fuculose 1-phosphate <=> Glycerone phosphate. L-Fuculose 1-phosphate <=> Glycerone phosphate + (S)-Lactaldehyde (R02262, EC 4.1.2.17). Catalysed by L-fuculose-phosphate aldolase: Svir_32120.
- Nitroalkane <=> Nitrite. Ethylnitronate + Oxygen + Reduced FMN <=> Acetaldehyde + Nitrite + FMN + H2O (R00025, EC 1.13.12.16). Catalysed by nitronate monooxygenase: Svir_12730.
- Peptide <=> L-Proline. Peptide + H2O <=> L-Proline + Peptide (R00135, EC 3.4.11.5). Catalysed by proline iminopeptidase: Svir_07350.
- (R)-Malate <=> Pyruvate. (R)-Malate + NAD+ <=> Pyruvate + CO2 + NADH + H+ (R00215, EC 1.1.1.83). Catalysed by tartrate dehydrogenase/decarboxylase / D-malate dehydrogenase: Svir_30170.
- 4-Carboxy-4-hydroxy-2-oxoadipate <=> Oxaloacetate. 4-Carboxy-4-hydroxy-2-oxoadipate <=> Oxaloacetate + Pyruvate (R00350, EC 4.1.3.17). Catalysed by 4-hydroxy-4-methyl-2-oxoglutarate aldolase: Svir_38400.
- 4-Hydroxy-2-oxoglutarate <=> Glyoxylate. 4-Hydroxy-2-oxoglutarate <=> Pyruvate + Glyoxylate (R00470, EC 4.1.3.42). Catalysed by 2-dehydro-3-deoxyphosphogluconate aldolase / (4S)-4-hydroxy-2-oxoglutarate aldolase: Svir_27790.
- L-Asparagine <=> L-Aspartate. L-Asparagine + H2O <=> L-Aspartate + Ammonia (R00485, EC 3.5.1.1). Catalysed by L-asparaginase: Svir_39060.
- Formamide <=> Ammonia. Formamide + H2O <=> Formate + Ammonia (R00524, EC 3.5.1.49). Catalysed by formamidase: Svir_19680, Svir_21390.
- Nitrile <=> Ammonia. Nitrile + 2 H2O <=> Carboxylate + Ammonia (R00540, EC 3.5.5.1). Catalysed by nitrilase: Svir_19670.
- L-Asparagine <=> L-Aspartate. ATP + L-Aspartate + L-Glutamine + H2O <=> AMP + Diphosphate + L-Asparagine + L-Glutamate (R00578, EC 6.3.5.4). Catalysed by asparagine synthase (glutamine-hydrolysing): Svir_02110, Svir_10620.
- ITP <=> IMP. ITP + H2O <=> IMP + Diphosphate (R00720, EC 3.6.1.66). Catalysed by XTP/dITP diphosphohydrolase: Svir_29100.
- ITP <=> IDP. ATP + IDP <=> ADP + ITP (R00722, EC 2.7.4.6). Catalysed by nucleoside-diphosphate kinase: Svir_12410.
- Ethanol <=> Acetaldehyde. Ethanol + NAD+ <=> Acetaldehyde + NADH + H+ (R00754, EC 1.1.1.1). Catalysed by alcohol dehydrogenase, propanol-preferring: Svir_17940.
- Dolichyl phosphate D-mannose <=> GDP-mannose + Dolichyl phosphate. GDP-mannose + Dolichyl phosphate <=> GDP + Dolichyl phosphate D-mannose (R01009, EC 2.4.1.83). Catalysed by dolichol-phosphate mannosyltransferase: Svir_21780.
- D-Ribose <=> D-Ribose 5-phosphate. ATP + D-Ribose <=> ADP + D-Ribose 5-phosphate (R01051, EC 2.7.1.15). Catalysed by ribokinase: Svir_18020, Svir_39540.
- O-Acetyl-L-homoserine <=> L-Homocysteine. O-Acetyl-L-homoserine + Hydrogen sulfide <=> L-Homocysteine + Acetate (R01287, EC 2.5.1.49). Catalysed by O-acetylhomoserine (thiol)-lyase: Svir_13730.
- 2-Oxosuccinamate <=> Oxaloacetate. 2-Oxosuccinamate + H2O <=> Oxaloacetate + Ammonia (R00348, EC 3.5.1.3). Catalysed by omega-amidase: Svir_08660.
- D-Xylose <=> D-Xylulose (R01432, EC 5.3.1.5). Catalysed by xylose isomerase: Svir_22690.
- Cob(I)alamin <=> Cobamide coenzyme. ATP + Cob(I)alamin <=> Triphosphate + Cobamide coenzyme (R01492, EC 2.5.1.17). Catalysed by cob(I)alamin adenosyltransferase: Svir_29520; cob(I)alamin adenosyltransferase: Svir_17750.
- Deoxycytidine <=> dCMP. dCMP + H2O <=> Deoxycytidine + Orthophosphate (R01664, EC 3.1.3.5). Catalysed by 5'-nucleotidase: Svir_34110.
- Pyridoxal <=> Pyridoxine. Pyridoxine + NADP+ <=> Pyridoxal + NADPH + H+ (R01708, EC 1.1.1.65). Catalysed by pyridoxine 4-dehydrogenase: Svir_19120.
- Pyridoxal <=> Pyridoxamine. Pyridoxamine + H2O + Oxygen <=> Pyridoxal + Ammonia + Hydrogen peroxide (R01710, EC 1.4.3.5). Catalysed by pyridoxamine 5'-phosphate oxidase: Svir_33810.
- Pyridoxal <=> Pyridoxine. Pyridoxine + Oxygen <=> Pyridoxal + Hydrogen peroxide (R01711, EC 1.4.3.5). Catalysed by pyridoxamine 5'-phosphate oxidase: Svir_33810.
- (R)-S-Lactoylglutathione <=> (R)-Lactate. (R)-S-Lactoylglutathione + H2O <=> Glutathione + (R)-Lactate (R01736, EC 3.1.2.6). Catalysed by hydroxyacylglutathione hydrolase: Svir_15170, Svir_34990.
- O-Acetyl-L-homoserine <=> L-Homoserine. Acetyl-CoA + L-Homoserine <=> CoA + O-Acetyl-L-homoserine (R01776, EC 2.3.1.31). Catalysed by homoserine O-acetyltransferase/O-succinyltransferase: Svir_13740.
- O-Acetyl-L-homoserine <=> L-Homocysteine. O-Acetyl-L-homoserine + Thiosulfate + Thioredoxin + H+ <=> L-Homocysteine + Sulfite + Thioredoxin disulfide + Acetate (R02026). Catalysed by cystathionine gamma-synthase: Svir_31860; O-acetylhomoserine (thiol)-lyase: Svir_13730.
- Imidazole-4-acetaldehyde <=> Imidazole-4-acetate. Imidazole-4-acetaldehyde + NAD+ + H2O <=> Imidazole-4-acetate + NADH + H+ (R04065, EC 1.2.1.3). Catalysed by aldehyde dehydrogenase (NAD+): Svir_05500, Svir_17840.
- Nicotinamide-beta-riboside <=> Nicotinamide. Nicotinamide-beta-riboside + Orthophosphate <=> Nicotinamide + alpha-D-Ribose 1-phosphate (R02294, EC 2.4.2.1). Catalysed by purine-nucleoside phosphorylase: Svir_05630.
- Nicotinamide-beta-riboside <=> Nicotinamide D-ribonucleotide. Nicotinamide D-ribonucleotide + H2O <=> Nicotinamide-beta-riboside + Orthophosphate (R02323, EC 3.1.3.5). Catalysed by 5'-nucleotidase: Svir_34110.
- Nicotinamide D-ribonucleotide <=> NAD+. NAD+ + H2O <=> AMP + Nicotinamide D-ribonucleotide (R00103, EC 3.6.1.22). Catalysed by NAD+ diphosphatase: Svir_06890.
- Nicotinamide D-ribonucleotide <=> NAD+. ATP + Nicotinamide D-ribonucleotide <=> Diphosphate + NAD+ (R00137, EC 2.7.7.18). Catalysed by nicotinate-nucleotide adenylyltransferase: Svir_12540.
- Nicotinamide D-ribonucleotide <=> Nicotinate D-ribonucleotide. Nicotinamide D-ribonucleotide + H2O <=> Nicotinate D-ribonucleotide + Ammonia (R02322, EC 3.5.1.42). Catalysed by nicotinamide-nucleotide amidase: Svir_25150.
- Deoxycytidine <=> Deoxyuridine. Deoxycytidine + H2O <=> Deoxyuridine + Ammonia (R02485, EC 3.5.4.5). Catalysed by cytidine deaminase: Svir_05430.
- Deoxyuridine <=> dUMP. ATP + Deoxyuridine <=> ADP + dUMP (R02099, EC 2.7.1.21). Catalysed by thymidine kinase: Svir_21760.
- Deoxyuridine <=> dUMP. dUMP + H2O <=> Deoxyuridine + Orthophosphate (R02102, EC 3.1.3.5). Catalysed by 5'-nucleotidase: Svir_34110.
- Deoxyuridine <=> Uracil. Deoxyuridine + Orthophosphate <=> Uracil + 2-Deoxy-D-ribose 1-phosphate (R02484, EC 2.4.2.4, 2.4.2.1). Catalysed by thymidine phosphorylase: Svir_05440; purine-nucleoside phosphorylase: Svir_05630.
- beta-D-Fructose 6-phosphate <=> alpha-D-Glucose 6-phosphate. alpha-D-Glucose 6-phosphate <=> beta-D-Fructose 6-phosphate (R02740, EC 5.3.1.9). Catalysed by transaldolase / glucose-6-phosphate isomerase: Svir_15960.
- 2-Deoxy-D-ribose 5-phosphate <=> D-Glyceraldehyde 3-phosphate. 2-Deoxy-D-ribose 5-phosphate <=> D-Glyceraldehyde 3-phosphate + Acetaldehyde (R01066, EC 4.1.2.4). Catalysed by deoxyribose-phosphate aldolase: Svir_05510.
- 2-Deoxy-D-ribose 5-phosphate <=> Deoxyribose. 2-Deoxy-D-ribose 5-phosphate + ADP <=> Deoxyribose + ATP (R02750, EC 2.7.1.15). Catalysed by ribokinase: Svir_18020, Svir_39540.
- 3-Oxoacyl-[acyl-carrier protein] <=> (3R)-3-Hydroxyacyl-[acyl-carrier protein]. (3R)-3-Hydroxyacyl-[acyl-carrier protein] + NADP+ <=> 3-Oxoacyl-[acyl-carrier protein] + NADPH + H+ (R02767, EC 1.1.1.100). Catalysed by 3-oxoacyl-[acyl-carrier protein] reductase: Svir_16790, Svir_18690, Svir_29820, Svir_35250, Svir_38950.
- (3R)-3-Hydroxyacyl-[acyl-carrier protein] <=> trans-2,3-Dehydroacyl-[acyl-carrier protein]. (3R)-3-Hydroxyacyl-[acyl-carrier protein] <=> trans-2,3-Dehydroacyl-[acyl-carrier protein] + H2O (R10208, EC 4.2.1.59). Catalysed by 3-hydroxyacyl-[acyl-carrier-protein] dehydratase: Svir_29800.
- UDP-N-acetylmuramoyl-L-alanine <=> UDP-N-acetylmuramoyl-L-alanyl-D-glutamate. ATP + UDP-N-acetylmuramoyl-L-alanine + D-Glutamate <=> ADP + Orthophosphate + UDP-N-acetylmuramoyl-L-alanyl-D-glutamate (R02783, EC 6.3.2.9). Catalysed by UDP-N-acetylmuramoylalanine--D-glutamate ligase: Svir_27430.
- UDP-N-acetylmuramoyl-L-alanyl-gamma-D-glutamyl-L-lysine <=> UDPMurNAc(oyl-L-Ala-D-gamma-Glu-L-Lys-D-Ala-D-Ala). ATP + UDP-N-acetylmuramoyl-L-alanyl-gamma-D-glutamyl-L-lysine + D-Alanyl-D-alanine <=> ADP + Orthophosphate + UDPMurNAc(oyl-L-Ala-D-gamma-Glu-L-Lys-D-Ala-D-Ala) (R04573, EC 6.3.2.10). Catalysed by UDP-N-acetylmuramoyl-tripeptide--D-alanyl-D-alanine ligase: Svir_27450.
- UDPMurNAc(oyl-L-Ala-D-gamma-Glu-L-Lys-D-Ala-D-Ala) <=> MurAc(oyl-L-Ala-D-gamma-Glu-L-Lys-D-Ala-D-Ala)-diphospho-undecaprenol. UDPMurNAc(oyl-L-Ala-D-gamma-Glu-L-Lys-D-Ala-D-Ala) + di-trans,poly-cis-Undecaprenyl phosphate <=> UMP + MurAc(oyl-L-Ala-D-gamma-Glu-L-Lys-D-Ala-D-Ala)-diphospho-undecaprenol (R05629, EC 2.7.8.13). Catalysed by phospho-N-acetylmuramoyl-pentapeptide-transferase: Svir_27440.
- MurAc(oyl-L-Ala-D-gamma-Glu-L-Lys-D-Ala-D-Ala)-diphospho-undecaprenol <=> Undecaprenyl-diphospho-N-acetylmuramoyl-(N-acetylglucosamine)-L-alanyl-gamma-D-glutamyl-L-lysyl-D-alanyl-D-alanine. MurAc(oyl-L-Ala-D-gamma-Glu-L-Lys-D-Ala-D-Ala)-diphospho-undecaprenol + UDP-N-acetyl-alpha-D-glucosamine <=> Undecaprenyl-diphospho-N-acetylmuramoyl-(N-acetylglucosamine)-L-alanyl-gamma-D-glutamyl-L-lysyl-D-alanyl-D-alanine + UDP (R05662, EC 2.4.1.227). Catalysed by UDP-N-acetylglucosamine--N-acetylmuramyl-(pentapeptide) pyrophosphoryl-undecaprenol N-acetylglucosamine transferase: Svir_27410.
- XTP <=> Xanthosine 5'-phosphate. XTP + H2O <=> Xanthosine 5'-phosphate + Diphosphate (R02720, EC 3.6.1.66). Catalysed by XTP/dITP diphosphohydrolase: Svir_29100.
- Pantetheine <=> Pantetheine 4'-phosphate. ATP + Pantetheine <=> ADP + Pantetheine 4'-phosphate (R02971, EC 2.7.1.33). Catalysed by type I pantothenate kinase: Svir_01170; type III pantothenate kinase: Svir_35530.
- UDP-N-acetylmuramoyl-L-alanine <=> UDP-N-acetylmuramate. ATP + UDP-N-acetylmuramate + L-Alanine <=> ADP + Orthophosphate + UDP-N-acetylmuramoyl-L-alanine (R03193, EC 6.3.2.8). Catalysed by UDP-N-acetylmuramate--alanine ligase: Svir_27400.
- O-Acetyl-L-homoserine <=> L-Cystathionine. O-Acetyl-L-homoserine + L-Cysteine <=> L-Cystathionine + Acetate (R03217, EC 2.5.1.48). Catalysed by cystathionine gamma-synthase: Svir_31860.
- 4-Trimethylammoniobutanal <=> 4-Trimethylammoniobutanoate. 4-Trimethylammoniobutanal + NAD+ + H2O <=> 4-Trimethylammoniobutanoate + NADH + H+ (R03283, EC 1.2.1.3). Catalysed by aldehyde dehydrogenase (NAD+): Svir_05500, Svir_17840.
- 2-Carboxy-2,5-dihydro-5-oxofuran-2-acetate <=> 3-Carboxy-cis,cis-muconate (R03307, EC 5.5.1.2). Catalysed by 3-carboxy-cis,cis-muconate cycloisomerase: Svir_13030.
- 3-Carboxy-cis,cis-muconate <=> 3,4-Dihydroxybenzoate. 3,4-Dihydroxybenzoate + Oxygen <=> 3-Carboxy-cis,cis-muconate (R01631, EC 1.13.11.3). Catalysed by protocatechuate 3,4-dioxygenase, alpha subunit: Svir_13020; protocatechuate 3,4-dioxygenase, beta subunit: Svir_13010.
- 2-Carboxy-2,5-dihydro-5-oxofuran-2-acetate <=> 2-Oxo-2,3-dihydrofuran-5-acetate. 2-Carboxy-2,5-dihydro-5-oxofuran-2-acetate <=> 2-Oxo-2,3-dihydrofuran-5-acetate + CO2 (R03470, EC 4.1.1.44). Catalysed by 4-carboxymuconolactone decarboxylase: Svir_13050.
- Cyanate <=> Carbamate. Cyanate + H+ + HCO3- <=> CO2 + Carbamate (R03546, EC 4.2.1.104). Catalysed by cyanate lyase: Svir_14070.
- Carbamate <=> Carbamoyl phosphate. ATP + Carbamate <=> ADP + Carbamoyl phosphate (R01395, EC 6.3.5.5). Catalysed by carbamoyl-phosphate synthase large subunit: Svir_15590; carbamoyl-phosphate synthase small subunit: Svir_15580.
- D-Allose 6-phosphate <=> D-Allulose 6-phosphate (R09030, EC 5.3.1.6). Catalysed by ribose 5-phosphate isomerase B: Svir_11900, Svir_28680, Svir_32090.
- L-Selenocysteine <=> L-Alanine + Hydrogen selenide. L-Selenocysteine + Reduced acceptor <=> Hydrogen selenide + L-Alanine + Acceptor (R03599, EC 4.4.1.16). Catalysed by cysteine desulfurase / selenocysteine lyase: Svir_16160, Svir_17050.
- Hydrogen selenide <=> Selenophosphoric acid. ATP + Hydrogen selenide + H2O <=> AMP + Selenophosphoric acid + Orthophosphate (R03595, EC 2.7.9.3). Catalysed by selenide, water dikinase: Svir_16910.
- Selenophosphoric acid <=> L-Selenocysteinyl-tRNA(Sec). L-Seryl-tRNA(Sec) + Selenophosphoric acid <=> L-Selenocysteinyl-tRNA(Sec) + Orthophosphate (R08219, EC 2.9.1.1). Catalysed by L-seryl-tRNA(Ser) seleniumtransferase: Svir_16930.
- Glutaminyl-tRNA <=> L-Glutamyl-tRNA(Gln). Glutaminyl-tRNA + L-Glutamate + Orthophosphate + ADP <=> L-Glutamyl-tRNA(Gln) + L-Glutamine + ATP + H2O (R03905, EC 6.3.5.7). Catalysed by aspartyl-tRNA(Asn)/glutamyl-tRNA(Gln) amidotransferase subunit A: Svir_08740, Svir_21010, Svir_30110; aspartyl-tRNA(Asn)/glutamyl-tRNA(Gln) amidotransferase subunit B: Svir_08750; aspartyl-tRNA(Asn)/glutamyl-tRNA(Gln) amidotransferase subunit C: Svir_08730.
- 2-Hydroxyglutarate <=> 2-Hydroxyglutaryl-CoA. Acetyl-CoA + 2-Hydroxyglutarate <=> Acetate + 2-Hydroxyglutaryl-CoA (R04000, EC 2.8.3.12). Catalysed by glutaconate CoA-transferase, subunit A: Svir_12980; glutaconate CoA-transferase, subunit B: Svir_12990.
- 3-Hydroxyisovaleryl-CoA <=> 3-Methylcrotonyl-CoA. 3-Hydroxyisovaleryl-CoA <=> 3-Methylcrotonyl-CoA + H2O (R04137, EC 4.2.1.17). Catalysed by enoyl-CoA hydratase: Svir_28460; 3-hydroxyacyl-CoA dehydrogenase / enoyl-CoA hydratase / 3-hydroxybutyryl-CoA epimerase: Svir_30240.
- Globoside <=> alpha-D-Galactosyl-(1->4)-beta-D-galactosyl-(1->4)-beta-D-glucosyl-(1<->1)-ceramide. alpha-D-Galactosyl-(1->4)-beta-D-galactosyl-(1->4)-beta-D-glucosyl-(1<->1)-ceramide + N-Acetyl-D-galactosamine <=> Globoside + H2O (R04184, EC 3.2.1.52). Catalysed by hexosaminidase: Svir_32560.
- (2S,3S)-3-Hydroxy-2-methylbutanoyl-CoA <=> 2-Methylacetoacetyl-CoA. (2S,3S)-3-Hydroxy-2-methylbutanoyl-CoA + NAD+ <=> 2-Methylacetoacetyl-CoA + NADH + H+ (R04203, EC 1.1.1.35). Catalysed by 3-hydroxyacyl-CoA dehydrogenase / enoyl-CoA hydratase / 3-hydroxybutyryl-CoA epimerase: Svir_30240.
- (2S,3S)-3-Hydroxy-2-methylbutanoyl-CoA <=> 2-Methylbut-2-enoyl-CoA. (2S,3S)-3-Hydroxy-2-methylbutanoyl-CoA <=> 2-Methylbut-2-enoyl-CoA + H2O (R04204, EC 4.2.1.17). Catalysed by enoyl-CoA hydratase: Svir_28460; 3-hydroxyacyl-CoA dehydrogenase / enoyl-CoA hydratase / 3-hydroxybutyryl-CoA epimerase: Svir_30240.
- 2-Methylbut-2-enoyl-CoA <=> (S)-2-Methylbutanoyl-CoA. (S)-2-Methylbutanoyl-CoA + Acceptor <=> 2-Methylbut-2-enoyl-CoA + Reduced acceptor (R03172, EC 1.3.8.5, 1.3.8.7). Catalysed by acyl-CoA dehydrogenase: Svir_16500, Svir_16760, Svir_30280, Svir_33210; short-chain 2-methylacyl-CoA dehydrogenase: Svir_30500.
- 4-Hydroxyphenylethanol <=> 4-Hydroxyphenylacetaldehyde. 4-Hydroxyphenylethanol + NAD+ <=> 4-Hydroxyphenylacetaldehyde + NADH + H+ (R04304, EC 1.1.1.90). Catalysed by aryl-alcohol dehydrogenase: Svir_28790.
- 4-Carboxy-4-hydroxy-2-oxoadipate <=> (1E)-4-Oxobut-1-ene-1,2,4-tricarboxylate. 4-Carboxy-4-hydroxy-2-oxoadipate <=> (1E)-4-Oxobut-1-ene-1,2,4-tricarboxylate + H2O (R04478, EC 4.2.1.83). Catalysed by 4-oxalomesaconate hydratase: Svir_38410.
- N-Acetyl-D-galactosaminyl-(N-acetylneuraminyl)-D-galactosyl-D-glucosylceramide <=> GM3. N-Acetyl-D-galactosaminyl-(N-acetylneuraminyl)-D-galactosyl-D-glucosylceramide + H2O <=> GM3 + N-Acetyl-D-galactosamine (R04586, EC 3.2.1.52). Catalysed by hexosaminidase: Svir_32560.
- 3-(3-Hydroxyphenyl)propanoic acid <=> 3-(2,3-Dihydroxyphenyl)propanoate. 3-(3-Hydroxyphenyl)propanoic acid + Oxygen + NADH + H+ <=> 3-(2,3-Dihydroxyphenyl)propanoate + H2O + NAD+ (R06786, EC 1.14.13.127). Catalysed by 3-(3-hydroxy-phenyl)propionate hydroxylase: Svir_18980.
- Phenylpropanoate <=> cis-3-(Carboxy-ethyl)-3,5-cyclo-hexadiene-1,2-diol. Phenylpropanoate + Oxygen + NADH + H+ <=> cis-3-(Carboxy-ethyl)-3,5-cyclo-hexadiene-1,2-diol + NAD+ (R06782, EC 1.14.12.19). Catalysed by 3-phenylpropionate/trans-cinnamate dioxygenase ferredoxin reductase component: Svir_17830, Svir_18760; 3-phenylpropionate/trans-cinnamate dioxygenase ferredoxin component: Svir_18750.
- 5-Hydroxyindoleacetaldehyde <=> 5-Hydroxyindoleacetate. 5-Hydroxyindoleacetaldehyde + NAD+ + H2O <=> 5-Hydroxyindoleacetate + H+ + NADH (R04903, EC 1.2.1.3). Catalysed by aldehyde dehydrogenase (NAD+): Svir_05500, Svir_17840.
- L-Selenocysteine <=> L-Selenocystathionine. O-Phosphorylhomoserine + L-Selenocysteine <=> L-Selenocystathionine + Orthophosphate (R04944, EC 2.5.1.48). Catalysed by cystathionine gamma-synthase: Svir_31860.
- Selenohomocysteine <=> L-Selenomethionine. Selenohomocysteine + 5-Methyltetrahydropteroyltri-L-glutamate <=> L-Selenomethionine + Tetrahydropteroyltri-L-glutamate (R09365, EC 2.1.1.13). Catalysed by 5-methyltetrahydrofolate--homocysteine methyltransferase: Svir_27020.
- L-Selenomethionine <=> Selenomethionyl-tRNA(Met). ATP + L-Selenomethionine + tRNA(Met) <=> AMP + Diphosphate + Selenomethionyl-tRNA(Met) (R04773, EC 6.1.1.10). Catalysed by methionyl-tRNA synthetase: Svir_32490.
- L-Selenocysteine <=> L-Selenocystathionine. O-Succinyl-L-homoserine + L-Selenocysteine <=> L-Selenocystathionine + Succinate (R04946, EC 2.5.1.48). Catalysed by cystathionine gamma-synthase: Svir_31860.
- GA2 <=> Lactosylceramide. GA2 + H2O <=> Lactosylceramide + N-Acetyl-D-galactosamine (R03492, EC 3.2.1.52). Catalysed by hexosaminidase: Svir_32560.
- trans-3-Chloroacrylic acid <=> trans-3-Chloroallyl aldehyde. trans-3-Chloroallyl aldehyde + H2O <=> trans-3-Chloroacrylic acid + 2 H+ (R05237, EC 1.2.1.3). Catalysed by aldehyde dehydrogenase (NAD+): Svir_05500, Svir_17840.
- trans-3-Chloroallyl aldehyde <=> trans-3-Chloro-2-propene-1-ol. trans-3-Chloro-2-propene-1-ol + NAD+ <=> trans-3-Chloroallyl aldehyde + NADH + H+ (R05233, EC 1.1.1.1). Catalysed by alcohol dehydrogenase, propanol-preferring: Svir_17940.
- trans-3-Chloro-2-propene-1-ol <=> trans-1,3-Dichloropropene. trans-1,3-Dichloropropene + H2O <=> trans-3-Chloro-2-propene-1-ol + Hydrochloric acid (R05367, EC 3.8.1.5). Catalysed by haloalkane dehalogenase: Svir_01260.
- cis-3-Chloroacrylic acid <=> cis-3-Chloroallyl aldehyde. cis-3-Chloroallyl aldehyde + H2O <=> cis-3-Chloroacrylic acid + 2 H+ (R05238, EC 1.2.1.3). Catalysed by aldehyde dehydrogenase (NAD+): Svir_05500, Svir_17840.
- cis-3-Chloroallyl aldehyde <=> cis-3-Chloro-2-propene-1-ol. cis-3-Chloro-2-propene-1-ol + NAD+ <=> cis-3-Chloroallyl aldehyde + NADH + H+ (R05234, EC 1.1.1.1). Catalysed by alcohol dehydrogenase, propanol-preferring: Svir_17940.
- cis-3-Chloro-2-propene-1-ol <=> cis-1,3-Dichloropropene. cis-1,3-Dichloropropene + H2O <=> cis-3-Chloro-2-propene-1-ol + Hydrochloric acid (R05368, EC 3.8.1.5). Catalysed by haloalkane dehalogenase: Svir_01260.
- Chloroacetic acid <=> Chloroacetaldehyde. Chloroacetaldehyde + NAD+ + H2O <=> Chloroacetic acid + NADH + H+ (R05286, EC 1.2.1.3). Catalysed by aldehyde dehydrogenase (NAD+): Svir_05500, Svir_17840.
- 2-Chloroethanol <=> 1,2-Dichloroethane. 1,2-Dichloroethane + H2O <=> 2-Chloroethanol + Hydrochloric acid (R05284, EC 3.8.1.5). Catalysed by haloalkane dehalogenase: Svir_01260.
- Adipyl-CoA <=> 5-Carboxy-2-pentenoyl-CoA. Adipyl-CoA + FAD <=> 5-Carboxy-2-pentenoyl-CoA + FADH2 (R06943, EC 1.3.99.-). Catalysed by acyl-CoA dehydrogenase: Svir_26310.
- cis-2-Chloro-4-carboxymethylenebut-2-en-1,4-olide <=> 2-Chloromaleylacetate. cis-2-Chloro-4-carboxymethylenebut-2-en-1,4-olide + H2O <=> 2-Chloromaleylacetate (R05511, EC 3.1.1.45). Catalysed by carboxymethylenebutenolidase: Svir_01840, Svir_07760.
- Cobalt-precorrin 3 <=> Cobalt-precorrin 4. Cobalt-precorrin 3 + S-Adenosyl-L-methionine <=> Cobalt-precorrin 4 + S-Adenosyl-L-homocysteine (R05809, EC 2.1.1.131). Catalysed by precorrin-2 C20-methyltransferase / precorrin-3B C17-methyltransferase: Svir_17670.
- L-Allothreonine <=> Glycine. L-Allothreonine <=> Glycine + Acetaldehyde (R06171, EC 4.1.2.48). Catalysed by threonine aldolase: Svir_38080.
- (R,R)-Tartaric acid <=> 2-Hydroxy-3-oxosuccinate. (R,R)-Tartaric acid + NAD+ <=> 2-Hydroxy-3-oxosuccinate + NADH + H+ (R06180, EC 1.1.1.93). Catalysed by tartrate dehydrogenase/decarboxylase / D-malate dehydrogenase: Svir_30170.
- 5-Fluorocyclohexadiene-cis,cis-1,2-diol-1-carboxylate <=> 4-Fluorocatechol. 5-Fluorocyclohexadiene-cis,cis-1,2-diol-1-carboxylate + NAD+ <=> 4-Fluorocatechol + NADH + CO2 + H+ (R08112, EC 1.3.1.25). Catalysed by dihydroxycyclohexadiene carboxylate dehydrogenase: Svir_19240.
- 4-Fluorocatechol <=> 3-Fluoro-cis,cis-muconate. 4-Fluorocatechol + Oxygen <=> 3-Fluoro-cis,cis-muconate (R08115, EC 1.13.11.1). Catalysed by catechol 1,2-dioxygenase: Svir_19220.
- 4-Fluoromuconolactone <=> 2-Maleylacetate. 4-Fluoromuconolactone + H2O <=> 2-Maleylacetate + Hydrofluoric acid (R08121, EC 3.1.1.45). Catalysed by carboxymethylenebutenolidase: Svir_01840, Svir_07760.
- 4-Fluorocyclohexadiene-cis,cis-1,2-diol-1-carboxylate <=> 4-Fluorocatechol. 4-Fluorocyclohexadiene-cis,cis-1,2-diol-1-carboxylate + NAD+ <=> 4-Fluorocatechol + NADH + CO2 + H+ (R08113, EC 1.3.1.25). Catalysed by dihydroxycyclohexadiene carboxylate dehydrogenase: Svir_19240.
- (S)-2-Aminobutanoate <=> 2-Oxobutanoate. (S)-2-Aminobutanoate + 2-Oxoglutarate <=> 2-Oxobutanoate + L-Glutamate (R10991, EC 2.6.1.42). Catalysed by branched-chain amino acid aminotransferase: Svir_10560.
- (S)-2-Aminobutanoate <=> gamma-L-Glutamyl-L-2-aminobutyrate. ATP + L-Glutamate + (S)-2-Aminobutanoate <=> ADP + Orthophosphate + gamma-L-Glutamyl-L-2-aminobutyrate (R10993, EC 6.3.2.2). Catalysed by glutamate---cysteine ligase: Svir_22470.
- Acyl-[acyl-carrier protein] + Malonyl-[acyl-carrier protein] <=> 3-Oxoacyl-[acyl-carrier protein] + CO2 + Acyl-carrier protein (R02768, EC 2.3.1.179). Catalysed by 3-oxoacyl-[acyl-carrier-protein] synthase II: Svir_10260, Svir_29780, Svir_37040.
- 1,3,4,6-Tetrachloro-1,4-cyclohexadiene + H2O <=> 2,4,5-Trichloro-2,5-cyclohexadiene-1-ol + Hydrochloric acid (R05369, EC 3.8.1.5). Catalysed by haloalkane dehalogenase: Svir_01260.
- 2,4,5-Trichloro-2,5-cyclohexadiene-1-ol + H2O <=> 2,5-Dichloro-2,5-cyclohexadiene-1,4-diol + Hydrochloric acid (R05370, EC 3.8.1.5). Catalysed by haloalkane dehalogenase: Svir_01260.

## Other genes on the map
- Svir_16070: Delta-9 acyl-phospholipid desaturase [K00507; EC 1.14.19.1]
- Svir_32330: Delta-9 acyl-phospholipid desaturase [K00507; EC 1.14.19.1]
- Svir_29610: ATP synthase F0 subcomplex A subunit [K02108]
- Svir_29590: ATP synthase F0 subcomplex B subunit [K02109]
- Svir_29600: ATP synthase F0 subcomplex C subunit [K02110]
- Svir_29570: ATP synthase F1 subcomplex alpha subunit [K02111; EC 7.1.2.2, 7.2.2.1]
- Svir_29550: ATP synthase, F1 beta subunit [K02112; EC 7.1.2.2, 7.2.2.1]
- Svir_29580: ATP synthase, F1 delta subunit [K02113]
- Svir_29540: ATP synthase F1 subcomplex epsilon subunit [K02114]
- Svir_29560: ATP synthase F1 subcomplex gamma subunit [K02115]
- Svir_03470: cytochrome c oxidase, subunit I [K02274; EC 7.1.1.9]
- Svir_29310: cytochrome c oxidase, subunit I [K02274; EC 7.1.1.9]
- Svir_10630: heme/copper-type cytochrome/quinol oxidases, subunit 2 [K02275; EC 7.1.1.9]
- Svir_10670: heme/copper-type cytochrome/quinol oxidase, subunit 3 [K02276; EC 7.1.1.9]
- Svir_24950: cell division protein FtsI/penicillin-binding protein 2 [K03587; EC 3.4.16.4]
- Svir_26080: vanillate demethylase subunit A [K03862; EC 1.14.13.82]
- Svir_26070: vanillate demethylase subunit B [K03863]
- Svir_08440: NADH dehydrogenase, FAD-containing subunit [K03885; EC 1.6.5.9]
- Svir_18110: NADH dehydrogenase, FAD-containing subunit [K03885; EC 1.6.5.9]
- Svir_32180: NADH dehydrogenase, FAD-containing subunit [K03885; EC 1.6.5.9]
- Svir_10680: cytochrome c, mono- and diheme variants family [K03889; EC 7.1.1.8]
- Svir_10690: Rieske Fe-S protein [K03890; EC 7.1.1.8]
- Svir_10700: cytochrome b subunit of the bc complex [K03891; EC 7.1.1.8]
- Svir_00380: cell elongation-specific peptidoglycan D,D-transpeptidase [K05364]
- Svir_05320: D-alanyl-D-alanine carboxypeptidase [K07258; EC 3.4.16.4]
- Svir_35730: D-alanyl-D-alanine carboxypeptidase, serine-type, PBP4 family [K07259; EC 3.4.16.4, 3.4.21.-]
- Svir_11080: glucose/sorbosone dehydrogenase [K08738]
- Svir_12340: glucose/sorbosone dehydrogenase [K08738]
- Svir_02550: lysine/ornithine N-monooxygenase [K10531; EC 1.14.13.195, 1.14.13.196]
- Svir_11650: aminomethyltransferase [K15066; EC 2.1.1.341]
- Svir_33030: aminomethyltransferase [K15066; EC 2.1.1.341]
- Svir_35970: penicillin-binding protein, beta-lactamase class C [K21469; EC 3.4.16.4]
- Svir_10640: hypothetical protein [K27109; EC 7.1.1.9]

## Modules complete in this genome
- Valine/isoleucine biosynthesis, pyruvate => valine / 2-oxobutanoate => isoleucine (M00019)
- Serine biosynthesis, glycerate-3P => serine (M00020)
- C10-C20 isoprenoid biosynthesis, bacteria (M00364)
- C10-C20 isoprenoid biosynthesis, archaea (M00365)
- Histidine biosynthesis, PRPP => histidine (M00026)
- Ornithine biosynthesis, glutamate => ornithine (M00028)
- De novo purine biosynthesis, PRPP + glutamine => IMP (M00048)
- Adenine ribonucleotide biosynthesis, IMP => ADP,ATP (M00049)
- Guanine ribonucleotide biosynthesis, IMP => GDP,GTP (M00050)
- Pyrimidine ribonucleotide biosynthesis, UMP => UDP/UTP,CDP/CTP (M00052)
- Polyamine biosynthesis, arginine => ornithine => putrescine (M00134)
- Ectoine biosynthesis, aspartate => ectoine (M00033)
- Deoxyribonucleotide biosynthesis, ADP/GDP/CDP/UDP => dATP/dGTP/dCTP/dUTP (M00053)
- Leucine degradation, leucine => acetoacetate + acetyl-CoA (M00036)
- beta-Oxidation, acyl-CoA synthesis (M00086)
- Glucuronate degradation, glucuronate => pyruvate + glyceraldehyde-3P (M00061)
- NADH:quinone oxidoreductase, prokaryotes (M00144)
- Succinate dehydrogenase, prokaryotes (M00149)
- Citrate cycle, first carbon oxidation, oxaloacetate => 2-oxoglutarate (M00010)
- Citrate cycle, second carbon oxidation, 2-oxoglutarate => oxaloacetate (M00011)
- Glyoxylate cycle (M00012)
- Glycolysis, core module involving three-carbon compounds (M00002)
- Gluconeogenesis, oxaloacetate => fructose-6P (M00003)
- Pentose phosphate pathway (Pentose phosphate cycle) (M00004)
- PRPP biosynthesis, ribose-5P => PRPP (M00005)
- Pentose phosphate pathway, oxidative phase, glucose-6P => ribulose-5P (M00006)
- Glycolysis (Embden-Meyerhof pathway), glucose => pyruvate (M00001)
- NAD biosynthesis, aspartate => quinolinate => NAD (M00115)
- Pentose phosphate pathway, non-oxidative phase, fructose-6P => ribose-5P (M00007)
- Entner-Doudoroff pathway, glucose-6P => glyceraldehyde-3P + pyruvate (M00008)
- Citrate cycle (TCA cycle, Krebs cycle) (M00009)
- Proline biosynthesis, glutamate => proline (M00015)
- Lysine biosynthesis, succinyl-DAP pathway, aspartate => lysine (M00016)
- Threonine biosynthesis, aspartate => homoserine => threonine (M00018)
- Coenzyme A biosynthesis, pantothenate => CoA (M00120)
- Cobalamin biosynthesis, cobyrinate a,c-diamide => cobalamin (M00122)
- Biotin biosynthesis, pimeloyl-ACP/CoA => biotin (M00123)
- Clavaminate biosynthesis, arginine + glyceraldehyde-3P => clavaminate (M00674)
- C5 isoprenoid biosynthesis, non-mevalonate pathway (M00096)
- Lycopene biosynthesis, geranylgeranyl-PP => lycopene (M00097)
- Propanoyl-CoA metabolism, propanoyl-CoA => succinyl-CoA (M00741)
- Cytochrome bc1 complex respiratory unit (M00151)
- Cytochrome c oxidase, prokaryotes (M00155)
- Betaine biosynthesis, choline => betaine (M00555)
- Glycine cleavage system (M00621)
- Galactose degradation, Leloir pathway, galactose => alpha-D-glucose-1P (M00632)
- UDP-Gal biosynthesis, Gal => UDP-Gal (M00554)
- Isoleucine biosynthesis, threonine => 2-oxobutanoate => isoleucine (M00570)
- F-type ATPase, prokaryotes and chloroplasts (M00157)
- Leucine biosynthesis, 2-oxoisovalerate => 2-oxoisocaproate (M00432)
- Pyruvate oxidation, pyruvate => acetyl-CoA (M00307)
- Phosphatidylcholine (PC) biosynthesis, PE => PC (M00091)
- Phosphatidylethanolamine (PE) biosynthesis, PA => PS => PE (M00093)
- Arginine biosynthesis, ornithine => arginine (M00844)
- Siroheme biosynthesis, glutamyl-tRNA => siroheme (M00846)
- Glycogen biosynthesis, glucose-1P => glycogen/starch (M00854)
- Lipoic acid biosynthesis, plants and bacteria, octanoyl-ACP => dihydrolipoyl-E2/H (M00881)
- Pyrimidine deoxyribonucleotide biosynthesis, UDP => dTTP (M00938)
- Proline degradation, proline => glutamate (M00970)
- Proline metabolism (M00972)
- Heme biosynthesis, bacteria, glutamyl-tRNA => coproporphyrin III => heme (M00926)
- UDP-GlcNAc biosynthesis, prokaryotes, Fru-6P => UDP-GlcNAc (M00909)
- Adenine ribonucleotide degradation, AMP => Urate (M00958)
- UDP-MurNAc biosynthesis, Fru-6P => UDP-MurNAc (M00995)
- Ornithine-ammonia cycle (M00978)
- Galactofuranan biosynthesis, decaprenyl phosphate + UDP-GlcNAc (+ dTDP-Rha/UDP-Galf) => GL-5 (M00888)
- GDP-D-Rha4N biosynthesis, Fru-6P => GDP-D-Rha4N (M01006)
- UDP-Galf biosynthesis, UDP-Glc => UDP-Galf (M01004)
- GDP-Man biosynthesis, Fru-6P => GDP-Man (M01000)
